One subsystem of Path2Models BMID000000142331, a genome-scale metabolic model of Candidatus Portiera aleyrodidarum BT-QVLC: 2 reactions and 2 genes.
The model assigns no subsystems; reactions are grouped by the KEGG pathway of their KEGG reaction, so a group may be only a fragment of its pathway. Arrows are two-way because the pipeline did not curate directions.

1. 6-phospho-D-gluconate:NADP+ 2-oxidoreductase (decarboxylating), EC 1.1.1.-, 1.1.1.44
   CO(2) + D-ribulose 5-phosphate(2-) + NADPH <=> 6-phosphonatooxy-D-gluconate + NADP(+)  (intracellular)
   Genes: C548_055

2. D-glucose-6-phosphate:NADP+ 1-oxidoreductase, EC 1.1.1.49
   H(+) + 6-O-phosphono-D-glucono-1,5-lactone + NADPH <=> NADP(+) + beta-D-glucose 6-phosphate(2-)  (intracellular)
   Genes: C548_203

Subsystem: Glutathione metabolism